Cardiolipin Biosynthesis CL(12:0/i-14:0/18:2(9Z,11Z)/18:2(9Z,11Z)) (SMP0193613)

Organism: Homo sapiens
Category: Metabolite Pathway / Metabolic

Summary:
Cardiolipin (CL) is an important component of the inner mitochondrial membrane where it constitutes about 20% of the total lipid composition. It is essential for the optimal function of numerous enzymes that are involved in mitochondrial energy metabolism (Wikipedia). Cardiolipin biosynthesis occurs mainly in the mitochondria, but there also exists an alternative synthesis route for CDP-diacylglycerol that takes place in the endoplasmic reticulum. This second route may supplement this pathway. All membrane-localized enzymes are coloured dark green in the image. First, dihydroxyacetone phosphate (or glycerone phosphate) from glycolysis is used by the cytosolic enzyme glycerol-3-phosphate dehydrogenase [NAD(+)] to synthesize sn-glycerol 3-phosphate. Second, the mitochondrial outer membrane enzyme glycerol-3-phosphate acyltransferase esterifies an acyl-group to the sn-1 position of sn-glycerol 3-phosphate to form 1-acyl-sn-glycerol 3-phosphate (lysophosphatidic acid or LPA). Third, the enzyme 1-acyl-sn-glycerol-3-phosphate acyltransferase converts LPA into phosphatidic acid (PA or 1,2-diacyl-sn-glycerol 3-phosphate) by esterifying an acyl-group to the sn-2 position of the glycerol backbone. PA is then transferred to the inner mitochondrial membrane to continue cardiolipin synthesis. Fourth, magnesium-dependent phosphatidate cytidylyltransferase catalyzes the conversion of PA into CDP-diacylglycerol. Fifth, CDP-diacylglycerol--glycerol-3-phosphate 3-phosphatidyltransferase synthesizes phosphatidylglycerophosphate (PGP). Sixth, phosphatidylglycerophosphatase and protein-tyrosine phosphatase dephosphorylates PGP to form phosphatidylglycerol (PG). Last, cardiolipin synthase catalyzes the synthesis of cardiolipin by transferring a phosphatidyl group from a second CDP-diacylglycerol to PG. It requires a divalent metal cation cofactor.

Reactions among these elements:
1. Dihydroxyacetone phosphate + NADH => Glycerol 3-phosphate + NAD; enzyme: Glycerol-3-phosphate dehydrogenase [NAD(+)], cytoplasmic (GPD1)
2. Lauroyl-CoA + Glycerol 3-phosphate => Coenzyme A + LysoPA(12:0/0:0); enzyme: Glycerol-3-phosphate acyltransferase (GPAM), glycerol-3-phosphate acyltransferase

Proteins:
Glycerol-3-phosphate dehydrogenase [NAD(+)], cytoplasmic (GPD1, P21695); 1-Acyl-sn-glycerol-3-phosphate acyltransferase epsilon (AGPAT5, Q9NUQ2); Phosphatidate cytidylyltransferase 2 (CDS2, O95674); CDP-diacylglycerol--glycerol-3-phosphate 3-phosphatidyltransferase, mitochondrial (PGS1, Q32NB8); Phosphatidylglycerophosphatase and protein-tyrosine phosphatase 1 (PTPMT1, Q8WUK0); Cardiolipin synthase (CRLS1, Q9UJA2); Glycerol-3-phosphate acyltransferase

Genes in the diagram:
GPAM

Metabolites:
CDP-DG(18:2(9Z,11Z)/18:2(9Z,11Z)); Coenzyme A; Cytidine monophosphate; Cytidine triphosphate; Dihydroxyacetone phosphate; Glycerol 3-phosphate; Hydrogen Ion; Isotetradecanoyl-CoA; Lauroyl-CoA; LysoPA(12:0/0:0); NAD; NADH; PG(16:0/16:0); Phosphate; Pyrophosphate; Water

References:
PMID 16678169, PMID 21173190, PMID 22409430, PMID 16460752, PMID 24549054, PMID 7772607, PMID 14702039, PMID 17974005